One subsystem of Eremothecium_SEED_model (BioSystemsUM/merlinv4_paper), a genome-scale metabolic model of an organism or community that the file does not name: 3 reactions and 11 genes.
The model file names no subsystems; reactions are grouped by the subsystem or pathway that their identifiers have in BiGG, VMH, KEGG or MetaCyc, so a group may be only a fragment of its pathway.

1. ATP:D-fructose-6-phosphate 1-phosphotransferase, EC 2.7.1.11
   ATP + D-fructose-6-phosphate ⇌ ADP + H+ + D-fructose-1,6-bisphosphate  (cytosol_0)
   Genes: maker_Scaffold_145-snap-gene-0.55-mRNA-1 or maker_Scaffold_120-augustus-gene-0.42-mRNA-1 or maker_Scaffold_143-augustus-gene-0.213-mRNA-1

2. D-Fructose-1,6-bisphosphate 1-phosphohydrolase, EC 3.1.3.11
   H2O + D-fructose-1,6-bisphosphate → Phosphate + D-fructose-6-phosphate  (cytosol_0)
   Genes: maker_Scaffold_992-augustus-gene-0.143-mRNA-1 or maker_Scaffold_375-augustus-gene-0.67-mRNA-1 or maker_Scaffold_106-snap-gene-0.69-mRNA-1 or maker_Scaffold_657-augustus-gene-0.60-mRNA-1

3. D fructose 1 6 bisphosphate D glyceraldehyde 3 phosphate lyase glycerone phosphate forming, EC 4.1.2.13
   D-fructose-1,6-bisphosphate ⇌ Glycerone-phosphate + Glyceraldehyde3-phosphate  (cytosol_0)
   Genes: maker_Scaffold_708-augustus-gene-0.104-mRNA-1 or genemark_Scaffold_470-abinit-gene-0.19-mRNA-1 or maker_Scaffold_225-augustus-gene-0.192-mRNA-1 or maker_Scaffold_1691-augustus-gene-0.8-mRNA-1

Subsystem: Methane metabolism